One subsystem of Listeria_grayi_DSM_20601 (opencobra/cobratoolbox), a genome-scale metabolic model of Listeria grayi DSM 20601: 19 reactions and 6 genes.

1. acetyl-CoA C-acyltransferase (butanoyl-CoA) (r), EC 2.3.1.16, 2.3.1.9
   Acetyl-CoA + Butanoyl-CoA ⇌ CoA + 3-Oxohexanoyl-CoA  (cytosol)
   Genes: 525367.9.peg.1263 or 525367.9.peg.1263

2. acetyl-CoA C-acyltransferase (hexanoyl-CoA) (r), EC 2.3.1.9
   Acetyl-CoA + Hexanoyl-CoA (n-C6:0CoA) ⇌ CoA + 3-Oxooctanoyl-CoA  (cytosol)
   Genes: 525367.9.peg.1263

3. acetyl-CoA C-acyltransferase (octanoyl-CoA) (r), EC 2.3.1.16, 2.3.1.9
   Acetyl-CoA + Octanoyl-CoA (n-C8:0CoA) ⇌ CoA + 3-Oxodecanoyl-CoA  (cytosol)
   Genes: 525367.9.peg.1263

4. acetyl-CoA C-acyltransferase (decanoyl-CoA) (r), EC 2.3.1.9
   Acetyl-CoA + Decanoyl-CoA (n-C10:0CoA) ⇌ CoA + 3-Oxododecanoyl-CoA  (cytosol)
   Genes: 525367.9.peg.1263

5. acetyl-CoA C-acyltransferase (dodecanoyl-CoA) (r), EC 2.3.1.16, 2.3.1.9
   Acetyl-CoA + Dodecanoyl-CoA (n-C12:0CoA) ⇌ CoA + 3-Oxotetradecanoyl-CoA  (cytosol)
   Genes: 525367.9.peg.1263

6. Acetyl-CoA ACP transacylase, EC 2.3.1.-, 2.3.1.179, 2.3.1.180
   acyl carrier protein + Acetyl-CoA ⇌ CoA + Acetyl-ACP  (cytosol)
   Genes: (525367.9.peg.1416 and 525367.9.peg.718) or (525367.9.peg.718 and 525367.9.peg.719)

7. fatty-acid--CoA ligase (tetradecanoate)
   CoA + ATP + tetradecanoate (n-C14:0) ⇌ AMP + Diphosphate + Tetradecanoyl-CoA (n-C14:0CoA)  (cytosol)
   Genes: 525367.9.peg.1262

8. acetyl-CoA C-acyltransferase (tetradecanoyl-CoA) (r), EC 2.3.1.155, 2.3.1.16, 2.3.1.9
   Acetyl-CoA + Tetradecanoyl-CoA (n-C14:0CoA) ⇌ CoA + 3-oxopalmitoyl-CoA(4-)  (cytosol)
   Genes: 525367.9.peg.1263

9. fatty-acid--CoA ligase (hexadecanoate), EC 6.2.1.3
   CoA + ATP + Hexadecanoate (n-C16:0) ⇌ AMP + Diphosphate + Palmitoyl-CoA (n-C16:0CoA)  (cytosol)
   Genes: 525367.9.peg.1262

10. fatty-acid--CoA ligase (hexadecenoate)
   CoA + ATP + Hexadecenoate (n-C16:1) ⇌ AMP + Diphosphate + Hexadecenoyl-CoA (n-C16:1CoA)  (cytosol)
   Genes: 525367.9.peg.1262

11. fatty-acid--CoA ligase (octadecanoate), EC 6.2.1.3
   CoA + ATP + octadecanoate (n-C18:0) ⇌ AMP + Diphosphate + Stearoyl-CoA (n-C18:0CoA)  (cytosol)
   Genes: 525367.9.peg.1262

12. fatty-acid--CoA ligase (octadecenoate)
   CoA + ATP + octadecenoate (n-C18:1) ⇌ AMP + Diphosphate + Octadecenoyl-CoA (n-C18:1CoA)  (cytosol)
   Genes: 525367.9.peg.1262

13. fatty-acid--CoA ligase (ANTEISO15)
   CoA + ATP + Fatty acid (Anteiso-C15:0) ⇌ AMP + Diphosphate + fa4coa,Anteiso-C15:0 CoA Anteisopentadecanoyl-CoA  (cytosol)
   Genes: 525367.9.peg.1262

14. fatty-acid--CoA ligase (ANTEISO17)
   CoA + ATP + Fatty acid (Anteiso-C17:0) ⇌ AMP + Diphosphate + fa12coa,Anteiso-C17:0 CoA Anteisoheptadecanoyl-CoA  (cytosol)
   Genes: 525367.9.peg.1262

15. fatty-acid--CoA ligase (ISO14)
   CoA + ATP + Fatty acid (Iso-C14:0) ⇌ AMP + Diphosphate + fa1coa,Iso-C14:0 CoA Isotetradecanoyl-CoA  (cytosol)
   Genes: 525367.9.peg.1262

16. fatty-acid--CoA ligase (ISO15)
   CoA + ATP + Fatty acid (Iso-C15:0) ⇌ AMP + Diphosphate + fa3coa,Iso-C15:0 CoA Isopentadecanoyl-CoA  (cytosol)
   Genes: 525367.9.peg.1262

17. fatty-acid--CoA ligase (ISO16)
   CoA + ATP + Fatty acid (iso-C16:0) ⇌ AMP + Diphosphate + fa6coa,Iso-C16:0 CoA Isohexadecanoyl-CoA  (cytosol)
   Genes: 525367.9.peg.1262

18. fatty-acid--CoA ligase (ISO17)
   CoA + ATP + Fatty acid (Iso-C17:0) ⇌ AMP + Diphosphate + fa11coa, Iso-C17:0 CoA Isoheptadecanoyl-CoA  (cytosol)
   Genes: 525367.9.peg.1262

19. Malonyl-CoA-ACP transacylase, EC 2.3.1.-, 2.3.1.0, 2.3.1.39
   acyl carrier protein + Malonyl-CoA ⇌ CoA + Malonyl-[acyl-carrier protein]  (cytosol)
   Genes: 525367.9.peg.1095

Genes: 525367.9.peg.1263, 525367.9.peg.1416, 525367.9.peg.718, 525367.9.peg.719, 525367.9.peg.1262, 525367.9.peg.1095

Subsystem: Fatty acid oxidation